One subsystem of Model Exported from COBRA Toolbox (emilpaulitz/PCM), a genome-scale metabolic model of an organism or community that the file does not name: 3 reactions and 3 genes.

- O2, oxygen [chloroplast] + [FA0101] FA 18:3(9Z,12Z,15Z) [chloroplastMembrane] + 0.381259 prot_G00198 [chloroplast] → [FA0200] FA 18:3;O2 [(9Z,11E,15Z)-(13S)-Hydroperoxyoctadeca-9,11,15-trienoate] [chloroplastMembrane]. 13-lipoperoxidase (EC 1.13.11.12), encoded by ATYo_0_1G60310.
- O2, oxygen [chloroplast] + [FA0101] FA 18:3(9Z,12Z,15Z) [chloroplastMembrane] + 0.382214 prot_G00169 [chloroplast] → [FA0200] FA 18:3;O2 [(9Z,11E,15Z)-(13S)-Hydroperoxyoctadeca-9,11,15-trienoate] [chloroplastMembrane]. 13-lipoperoxidase (EC 1.13.11.12), encoded by ATYo_0_1G65020.
- O2, oxygen [chloroplast] + [FA0101] FA 18:3(9Z,12Z,15Z) [chloroplastMembrane] + 0.372339 prot_G00791 [chloroplast] → [FA0200] FA 18:3;O2 [(9Z,11E,15Z)-(13S)-Hydroperoxyoctadeca-9,11,15-trienoate] [chloroplastMembrane]. 13-lipoperoxidase (EC 1.13.11.12), encoded by ATYo_0_3G41050.

Subsystem: MetaCyc:alpha-linolenate metabolites biosynthesis